One subsystem of KBase model GCF_000981525.1, a genome-scale metabolic model of Pseudolactococcus piscium MKFS47: 3 reactions and 4 genes.
The model file names no subsystems; reactions are grouped by the subsystem or pathway that their identifiers have in BiGG, VMH, KEGG or MetaCyc, so a group may be only a fragment of its pathway.

1. L-cysteinylglycine dipeptidase, EC 3.4.11.1, 3.4.11.2, 3.4.11.23
   H2O + Cys-Gly ⇌ Glycine + L-Cysteine  (cytosol)
   Genes: LACPI_RS09255 or (LACPI_RS07740 and LACPI_RS02845)

2. gamma-L-Glutamyl-L-cysteine:glycine ligase (ADP-forming), EC 6.3.2.3
   ATP + Glycine + gamma-Glutamylcysteine → ADP + Phosphate + GSH + H+  (cytosol)
   Genes: LACPI_RS01440

3. L-Glutamate:L-cysteine gamma-ligase (ADP-forming), EC 6.3.2.2
   ATP + L-Glutamate + L-Cysteine → ADP + Phosphate + H+ + gamma-Glutamylcysteine  (cytosol)
   Genes: LACPI_RS01440

Subsystem: Glutathione metabolism